# Nucleotide metabolism - Nonlabens ulvanivorans
KEGG pathway nul01232
Organism: Nonlabens ulvanivorans (Prokaryotes > Bacteria > Bacteroidota > Nonlabens)
Derived from the reference map by orthology, which does not show that the pathway is active here.
Only part of this genome's gene assignments is listed here.
Class: Pathway map

## Deoxyribonucleotide biosynthesis, ADP/GDP/CDP/UDP => dATP/dGTP/dCTP/dUTP (module M00053, complete in this genome)
Step 1: ADP => dADP. dADP + Thioredoxin disulfide + H2O <=> Thioredoxin + ADP (R02017, EC 1.17.4.1). Catalysed by ribonucleoside-diphosphate reductase alpha chain: R1T42_13500; ribonucleoside-diphosphate reductase beta chain: R1T42_13495.
Step 2: dADP <=> dATP. ATP + dADP <=> ADP + dATP (R01137, EC 2.7.4.6). Catalysed by nucleoside-diphosphate kinase: R1T42_04410.
Step 3: New starting compound: GDP => dGDP. dGDP + Thioredoxin disulfide + H2O <=> GDP + Thioredoxin (R02019, EC 1.17.4.1). Catalysed by ribonucleoside-diphosphate reductase alpha chain: R1T42_13500; ribonucleoside-diphosphate reductase beta chain: R1T42_13495.
Step 4: dGDP <=> dGTP. ATP + dGDP <=> ADP + dGTP (R01857, EC 2.7.4.6). Catalysed by nucleoside-diphosphate kinase: R1T42_04410.
Step 5: New starting compound: CDP => dCDP. dCDP + Thioredoxin disulfide + H2O <=> Thioredoxin + CDP (R02024, EC 1.17.4.1). Catalysed by ribonucleoside-diphosphate reductase alpha chain: R1T42_13500; ribonucleoside-diphosphate reductase beta chain: R1T42_13495.
Step 6: dCDP <=> dCTP. ATP + dCDP <=> ADP + dCTP (R02326, EC 2.7.4.6). Catalysed by nucleoside-diphosphate kinase: R1T42_04410.
Step 7: New starting compound: UDP <=> dUDP. dUDP + Thioredoxin disulfide + H2O <=> Thioredoxin + UDP (R02018, EC 1.17.4.1). Catalysed by ribonucleoside-diphosphate reductase alpha chain: R1T42_13500; ribonucleoside-diphosphate reductase beta chain: R1T42_13495.
Step 8: dUDP <=> dUTP. ATP + dUDP <=> ADP + dUTP (R02331, EC 2.7.4.6). Catalysed by nucleoside-diphosphate kinase: R1T42_04410.

## Guanine ribonucleotide biosynthesis, IMP => GDP,GTP (module M00050, complete in this genome)
Step 1: IMP => Xanthosine 5'-phosphate. IMP + NAD+ + H2O <=> Xanthosine 5'-phosphate + NADH + H+ (R01130, EC 1.1.1.205). Catalysed by IMP dehydrogenase: guaB (R1T42_01200).
Step 2: Xanthosine 5'-phosphate => GMP. ATP + Xanthosine 5'-phosphate + Ammonia <=> AMP + Diphosphate + GMP (R01230, EC 6.3.5.2). Catalysed by GMP synthase (glutamine-hydrolysing): guaA (R1T42_06280). Alternatively: ATP + Xanthosine 5'-phosphate + L-Glutamine + H2O <=> AMP + Diphosphate + GMP + L-Glutamate (R01231, EC 6.3.5.2). Catalysed by GMP synthase (glutamine-hydrolysing): guaA.
Step 3: GMP <=> GDP. ATP + GMP <=> ADP + GDP (R00332, EC 2.7.4.8). Catalysed by guanylate kinase: gmk (R1T42_12895).
Step 4: GDP <=> GTP. ATP + GDP <=> ADP + GTP (R00330, EC 2.7.4.6). Catalysed by nucleoside-diphosphate kinase: R1T42_04410.

## Pyrimidine ribonucleotide biosynthesis, UMP => UDP/UTP,CDP/CTP (module M00052, complete in this genome)
Step 1: UMP <=> UDP. ATP + UMP <=> ADP + UDP (R00158, EC 2.7.4.22). Catalysed by uridylate kinase: pyrH (R1T42_10120).
Step 2: UDP <=> UTP. ATP + UDP <=> ADP + UTP (R00156, EC 2.7.4.6). Catalysed by nucleoside-diphosphate kinase: R1T42_04410.
Step 3: UTP => CTP. ATP + UTP + Ammonia <=> ADP + Orthophosphate + CTP (R00571, EC 6.3.4.2). Catalysed by CTP synthase: R1T42_06260. Alternatively: ATP + UTP + L-Glutamine + H2O <=> ADP + Orthophosphate + CTP + L-Glutamate (R00573, EC 6.3.4.2). Catalysed by CTP synthase: R1T42_06260.
Step 4: CTP <=> CDP. ATP + CDP <=> ADP + CTP (R00570, EC 2.7.4.6). Catalysed by nucleoside-diphosphate kinase: R1T42_04410.

## Adenine ribonucleotide biosynthesis, IMP => ADP,ATP (module M00049, complete in this genome)
Step 1: IMP => N6-(1,2-Dicarboxyethyl)-AMP. GTP + IMP + L-Aspartate <=> GDP + Orthophosphate + N6-(1,2-Dicarboxyethyl)-AMP (R01135, EC 6.3.4.4). Catalysed by adenylosuccinate synthase: R1T42_03155.
Step 2: N6-(1,2-Dicarboxyethyl)-AMP => AMP. N6-(1,2-Dicarboxyethyl)-AMP <=> Fumarate + AMP (R01083, EC 4.3.2.2). Catalysed by adenylosuccinate lyase: purB (R1T42_06560).
Step 3: AMP <=> ADP. ATP + AMP <=> 2 ADP (R00127, EC 2.7.4.3). Catalysed by adenylate kinase: R1T42_14190.
Step 4: ADP <=> ATP. ATP + NDP <=> ADP + Nucleoside triphosphate (R00331, EC 2.7.4.6). Catalysed by nucleoside-diphosphate kinase: R1T42_04410.

## Pyrimidine deoxyribonucleotide biosynthesis, UDP => dTTP (module M00938, partly present)
Step 1: UDP <=> dUDP. Reaction R02018 (R1T42_13500, R1T42_13495), as in step 7 of module M00053.
Step 2: dUDP <=> dUTP. Reaction R02331 (R1T42_04410), as in step 8 of module M00053.
Step 3: dUTP => dUMP. dUTP + H2O <=> dUMP + Diphosphate (R02100, EC 3.6.1.23). Catalysed by dUTP diphosphatase: dut (R1T42_11375).
Step 4: dUMP => dTMP. dUMP + 5,10-Methylenetetrahydrofolate <=> Dihydrofolate + dTMP (R02101, EC 2.1.1.45). Catalysed by thymidylate synthase: R1T42_10065.
Step 5: dTMP => dTDP. Reaction R02094.
Step 6: dTDP <=> dTTP. ATP + dTDP <=> ADP + dTTP (R02093, EC 2.7.4.6). Catalysed by nucleoside-diphosphate kinase: R1T42_04410.

## Guanine ribonucleotide degradation, GMP => Urate (module M00959, partly present)
Step 1: GMP => Guanosine. GMP + H2O <=> Guanosine + Orthophosphate (R01227, EC 3.1.3.5). Catalysed by 5'-nucleotidase: R1T42_06760; 5'/3'-nucleotidase: surE (R1T42_14030).
Step 2: Guanosine <=> Guanine. Guanosine + Orthophosphate <=> Guanine + alpha-D-Ribose 1-phosphate (R02147, EC 2.4.2.1). Catalysed by purine-nucleoside phosphorylase: R1T42_09850; purine-nucleoside phosphorylase: deoD (R1T42_07465).
Step 3: Guanine => Xanthine. Reaction R01676.
Step 4: Xanthine => Urate. Reaction R02103 or R02107.

## Further reactions
  IMP => Inosine. IMP + H2O <=> Inosine + Orthophosphate (R01126, EC 3.1.3.5). Catalysed by 5'-nucleotidase: R1T42_06760; 5'/3'-nucleotidase: surE.
  AMP => Adenosine. AMP + H2O <=> Adenosine + Orthophosphate (R00183, EC 3.1.3.5). Catalysed by 5'-nucleotidase: R1T42_06760; 5'/3'-nucleotidase: surE.
  Inosine <=> Hypoxanthine. Inosine + Orthophosphate <=> Hypoxanthine + alpha-D-Ribose 1-phosphate (R01863, EC 2.4.2.1). Catalysed by purine-nucleoside phosphorylase: R1T42_09850; purine-nucleoside phosphorylase: deoD.
  Adenine <=> AMP. AMP + Diphosphate <=> Adenine + 5-Phospho-alpha-D-ribose 1-diphosphate (R00190, EC 2.4.2.7). Catalysed by adenine phosphoribosyltransferase: R1T42_07145.
  dGTP => Deoxyguanosine. dGTP + H2O <=> Deoxyguanosine + Triphosphate (R01856, EC 3.1.5.1). Catalysed by dGTPase: dgt (R1T42_10595).
  dGMP => Deoxyguanosine. dGMP + H2O <=> Deoxyguanosine + Orthophosphate (R01968, EC 3.1.3.5). Catalysed by 5'-nucleotidase: R1T42_06760; 5'/3'-nucleotidase: surE.
  Deoxyguanosine <=> Guanine. Deoxyguanosine + Orthophosphate <=> Guanine + 2-Deoxy-D-ribose 1-phosphate (R01969, EC 2.4.2.1). Catalysed by purine-nucleoside phosphorylase: R1T42_09850; purine-nucleoside phosphorylase: deoD.
  dGMP <=> dGDP. ATP + dGMP <=> ADP + dGDP (R02090, EC 2.7.4.8). Catalysed by guanylate kinase: gmk.
  Uracil => UMP. UMP + Diphosphate <=> Uracil + 5-Phospho-alpha-D-ribose 1-diphosphate (R00966, EC 2.4.2.9). Catalysed by pyrimidine operon attenuation protein / uracil phosphoribosyltransferase: pyrR (R1T42_04015), R1T42_07550.
  UMP => Uridine. UMP + H2O <=> Uridine + Orthophosphate (R00963, EC 3.1.3.5). Catalysed by 5'-nucleotidase: R1T42_06760; 5'/3'-nucleotidase: surE.
  Uridine => UMP. ATP + Uridine <=> ADP + UMP (R00964, EC 2.7.1.48). Catalysed by uridine kinase: udk (R1T42_04525).
  Uridine => UMP. GTP + Uridine <=> GDP + UMP (R00968, EC 2.7.1.48). Catalysed by uridine kinase: udk.
  Uridine <=> Uracil. Uridine + Orthophosphate <=> Uracil + alpha-D-Ribose 1-phosphate (R01876, EC 2.4.2.3). Catalysed by uridine phosphorylase: R1T42_03550.
  CMP => Cytidine. CMP + H2O <=> Cytidine + Orthophosphate (R00511, EC 3.1.3.5). Catalysed by 5'-nucleotidase: R1T42_06760; 5'/3'-nucleotidase: surE.
  Cytidine => CMP. ATP + Cytidine <=> ADP + CMP (R00513, EC 2.7.1.48). Catalysed by uridine kinase: udk.
  CMP <=> CDP. ATP + CMP <=> ADP + CDP (R00512, EC 2.7.4.25). Catalysed by CMP/dCMP kinase: cmk (R1T42_03995).
  Cytidine => CMP. GTP + Cytidine <=> GDP + CMP (R00517, EC 2.7.1.48). Catalysed by uridine kinase: udk.
  Cytidine => Uridine. Cytidine + H2O <=> Uridine + Ammonia (R01878, EC 3.5.4.5). Catalysed by cytidine deaminase: R1T42_04720, cdd (R1T42_14155).
  dCMP => dUMP. dCMP + H2O <=> dUMP + Ammonia (R01663, EC 3.5.4.12). Catalysed by dCMP deaminase: R1T42_13470.
  dUMP => Deoxyuridine. dUMP + H2O <=> Deoxyuridine + Orthophosphate (R02102, EC 3.1.3.5). Catalysed by 5'-nucleotidase: R1T42_06760; 5'/3'-nucleotidase: surE.
  Deoxyuridine => dUMP. ATP + Deoxyuridine <=> ADP + dUMP (R02099, EC 2.7.1.21). Catalysed by thymidine kinase: R1T42_11585.
  dCMP => Deoxycytidine. dCMP + H2O <=> Deoxycytidine + Orthophosphate (R01664, EC 3.1.3.5). Catalysed by 5'-nucleotidase: R1T42_06760; 5'/3'-nucleotidase: surE.
  Deoxycytidine => dCMP. ATP + Deoxycytidine <=> ADP + dCMP (R01666, EC 2.7.1.74). Catalysed by deoxyadenosine/deoxycytidine kinase: R1T42_10005.
  dCMP <=> dCDP. ATP + dCMP <=> ADP + dCDP (R01665, EC 2.7.4.25). Catalysed by CMP/dCMP kinase: cmk.
  Deoxycytidine => Deoxyuridine. Deoxycytidine + H2O <=> Deoxyuridine + Ammonia (R02485, EC 3.5.4.5). Catalysed by cytidine deaminase: R1T42_04720, cdd.
  dTMP => Thymidine. dTMP + H2O <=> Thymidine + Orthophosphate (R01569, EC 3.1.3.5). Catalysed by 5'-nucleotidase: R1T42_06760; 5'/3'-nucleotidase: surE.
  Thymidine => dTMP. ATP + Thymidine <=> ADP + dTMP (R01567, EC 2.7.1.21). Catalysed by thymidine kinase: R1T42_11585.
  Adenosine <=> Adenine. Adenosine + Orthophosphate <=> Adenine + alpha-D-Ribose 1-phosphate (R01561, EC 2.4.2.1). Catalysed by purine-nucleoside phosphorylase: R1T42_09850; purine-nucleoside phosphorylase: deoD.
  Xanthosine 5'-phosphate => Xanthosine. Xanthosine 5'-phosphate + H2O <=> Xanthosine + Orthophosphate (R02719, EC 3.1.3.5). Catalysed by 5'-nucleotidase: R1T42_06760; 5'/3'-nucleotidase: surE.
  Xanthosine <=> Xanthine. Xanthosine + Orthophosphate <=> Xanthine + alpha-D-Ribose 1-phosphate (R02297, EC 2.4.2.1). Catalysed by purine-nucleoside phosphorylase: R1T42_09850; purine-nucleoside phosphorylase: deoD.
  XTP => Xanthosine 5'-phosphate. XTP + H2O <=> Xanthosine 5'-phosphate + Diphosphate (R02720, EC 3.6.1.66). Catalysed by XTP/dITP diphosphohydrolase: R1T42_05810.
  dIDP <=> dITP. ATP + dIDP <=> ADP + dITP (R03530, EC 2.7.4.6). Catalysed by nucleoside-diphosphate kinase: R1T42_04410.
  dITP => 2'-Deoxyinosine 5'-phosphate. dITP + H2O <=> 2'-Deoxyinosine 5'-phosphate + Diphosphate (R03531, EC 3.6.1.66). Catalysed by XTP/dITP diphosphohydrolase: R1T42_05810.
  2'-Deoxyinosine 5'-phosphate => Deoxyinosine. 2'-Deoxyinosine 5'-phosphate + H2O <=> Deoxyinosine + Orthophosphate (R12958, EC 3.1.3.5). Catalysed by 5'-nucleotidase: R1T42_06760; 5'/3'-nucleotidase: surE.
  Deoxyinosine <=> Hypoxanthine. Deoxyinosine + Orthophosphate <=> Hypoxanthine + 2-Deoxy-D-ribose 1-phosphate (R02748, EC 2.4.2.1). Catalysed by purine-nucleoside phosphorylase: R1T42_09850; purine-nucleoside phosphorylase: deoD.
  IDP <=> ITP. ATP + IDP <=> ADP + ITP (R00722, EC 2.7.4.6). Catalysed by nucleoside-diphosphate kinase: R1T42_04410.
  dAMP <=> dADP. ATP + dAMP <=> ADP + dADP (R01547, EC 2.7.4.3). Catalysed by adenylate kinase: R1T42_14190.
  dAMP => Deoxyadenosine. dAMP + H2O <=> Deoxyadenosine + Orthophosphate (R02088, EC 3.1.3.5). Catalysed by 5'-nucleotidase: R1T42_06760; 5'/3'-nucleotidase: surE.
  Deoxyadenosine => dAMP. ATP + Deoxyadenosine <=> ADP + dAMP (R02089, EC 2.7.1.76). Catalysed by deoxyadenosine/deoxycytidine kinase: R1T42_10005.
  Deoxyadenosine <=> Adenine. Deoxyadenosine + Orthophosphate <=> Adenine + 2-Deoxy-D-ribose 1-phosphate (R02557, EC 2.4.2.1). Catalysed by purine-nucleoside phosphorylase: R1T42_09850; purine-nucleoside phosphorylase: deoD.

## Modules complete in this genome
  Adenine ribonucleotide biosynthesis, IMP => ADP,ATP (M00049)
  Guanine ribonucleotide biosynthesis, IMP => GDP,GTP (M00050)
  Pyrimidine ribonucleotide biosynthesis, UMP => UDP/UTP,CDP/CTP (M00052)
  Deoxyribonucleotide biosynthesis, ADP/GDP/CDP/UDP => dATP/dGTP/dCTP/dUTP (M00053)
